853.268 (emmamglass/ProbioticsAndWomensHealth): Glyoxylate and dicarboxylate metabolism
Organism: Faecalibacterium prausnitzii
9 reactions and 15 genes.
The model file names no subsystems; reactions are grouped by the subsystem or pathway that their identifiers have in BiGG, VMH, KEGG or MetaCyc, so a group may be only a fragment of its pathway.
The model names genes by KEGG entries, such as strt:A8713_25900. These are probably homologs, not this organism's own genes.

1. Hydroxypyruvate Aldose-Ketose-Isomerase (rxn01015_c), EC 5.3.1.22
   Hydroxypyruvate <=> Tartronate semialdehyde  (cytosol)
   Genes: strt:A8713_25900 or halj:G9465_10925 or hxa:Halxa_0451

2. Formyltetrahydrofolate Hydrolase (rxn32194_c), EC 3.5.1.10
   H2O + 10-Formyltetrahydrofolate <=> Formate + H+ + Tetrahydrofolate  (cytosol)
   Genes: tbh:Tbon_13540

3. Nad+ Oxidoreductase (rxn33328_c), EC 1.17.1.9, 1.2.1.2
   NAD + Formate => NADH + CO2  (cytosol)
   Genes: tak:Tharo_1147 or drs:DEHRE_08770

4. (R,R)-Tartrate Hydro-Lyase (Oxaloacetate-Forming) (rxn00245_c), EC 4.2.1.32
   Tartrate => H2O + Oxaloacetate  (cytosol)
   Genes: rto:RTO_23470 or rto:RTO_23480

5. Phosphoglycolate Phosphatase, Glyoxysomal (rxn35247_c), EC 3.1.3.18
   2-Phosphoglycolate + H2O => Phosphate + Glycolate  (cytosol)
   Genes: fpra:CG447_09030 or fpra:CG447_01465

6. Glyoxylate Reductase (Nadp+) (rxn32871_c), EC 1.1.1.26, 1.1.1.79
   Glycolate + NADP <=> Glyoxalate + NADPH + H+  (cytosol)
   Genes: halu:HUG12_08345

7. Glycolate dehydrogenase (NAD) (rxn34300_c), EC 1.1.1.26, 1.1.1.29, 1.1.99.14
   NAD + Glycolate <=> NADH + Glyoxalate + H+  (cytosol)
   Genes: fpra:CG447_03610 or fpa:FPR_28360

8. 2-Keto-4-Hydroxyglutaric Aldolase (rxn18964_c), EC 4.1.3.16, 4.1.3.42
   4-Hydroxy-2-oxoglutarate <=> Pyruvate + Glyoxalate  (cytosol)
   Genes: fpa:FPR_14560

9. 1,2-Ethanediol:Nad+ Oxidoreductase (rxn01305_c), EC 1.1.1.77
   1,2-Ethanediol + NAD <=> Glycolaldehyde + NADH + H+  (cytosol)
   Genes: fpr:FP2_03020

Genes: halu:HUG12_08345, fpra:CG447_03610, fpa:FPR_28360, strt:A8713_25900, halj:G9465_10925, hxa:Halxa_0451, tbh:Tbon_13540, rto:RTO_23470, rto:RTO_23480, fpra:CG447_09030, fpra:CG447_01465, fpa:FPR_14560, tak:Tharo_1147, drs:DEHRE_08770, fpr:FP2_03020